Fructose and mannose metabolism in Bacillus subtilis subsp subtilis str SMY
Subsystem of AGORA2 Bacillus subtilis subsp subtilis str SMY, a genome-scale metabolic model of Bacillus subtilis subsp subtilis str SMY, version 2.01. It holds 10 reactions and 12 genes.

1. D-Fructose 1-Phosphate D-Glyceraldehyde-3-Phosphate-Lyase, EC 4.1.2.13
   D-Fructose 1-phosphate <=> Dihydroxyacetone phosphate + D-Glyceraldehyde  (cytosol)
   Genes: SMY_RS20145
   Rhea 30854; KEGG R02568; MetaNetX MNXR99460

2. Rhamnulose-1-phosphate aldolase, EC 4.1.2.19
   L-Rhamnulose 1-phosphate <=> Dihydroxyacetone phosphate + (S)-lactaldehyde  (cytosol)
   Genes: SMY_RS17060 and SMY_RS17060
   MetaNetX MNXR84117

3. Hexokinase (D-Mannose:ATP), EC 2.7.1.1, 2.7.1.7
   ATP + D-Mannose => ADP + proton + D-Mannose 6-phosphate  (cytosol)
   Rhea 11031; KEGG R01326; MetaNetX MNXR95795

4. Mannose-6-Phosphate Isomerase, EC 5.3.1.8
   D-Mannose 6-phosphate <=> D-Fructose 6-phosphate  (cytosol)
   Genes: SMY_RS03365 or SMY_RS06730 or SMY_RS14505 or SMY_RS19445
   KEGG R01819; MetaNetX MNXR101382

5. Alpha-galactosidase (EC 3.2.1.22)
   Water + mannotriose (beta-1,4) <=> D-Galactose + Melibiose  (cytosol)
   Genes: SMY_RS16455 or SMY_RS04080
   MetaNetX MNXR79744

6. L-rhamnose isomerase, EC 5.3.1.14
   L-Rhamnose <=> L-Rhamnulose  (cytosol)
   Genes: SMY_RS17040
   MetaNetX MNXR4630

7. rhamnulokinase, EC 2.7.1.5
   ATP + L-Rhamnulose => ADP + proton + L-Rhamnulose 1-phosphate  (cytosol)
   Genes: SMY_RS17050
   MetaNetX MNXR4631

8. D-Sorbitol Dehydrogenase (D-Fructose Producing), EC 1.1.1.14, 1.1.1.15
   Nicotinamide adenine dinucleotide + D-glucitol => D-Fructose + proton + Nicotinamide adenine dinucleotide - reduced  (cytosol)
   Genes: SMY_RS03565
   KEGG R00875; MetaNetX MNXR104283

9. Hexokinase (D-Fructose:ATP), EC 2.7.1.1, 2.7.1.4
   ATP + D-Fructose => ADP + D-Fructose 6-phosphate + proton  (cytosol)
   KEGG R00867; MetaNetX MNXR100614

10. xylose isomerase, EC 5.3.1.5
   D-glucose <=> D-Fructose  (cytosol)
   Genes: SMY_RS09725
   MetaNetX MNXR93649

Genes: SMY_RS20145, SMY_RS03365, SMY_RS06730, SMY_RS14505, SMY_RS19445, SMY_RS16455, SMY_RS04080, SMY_RS17040, SMY_RS17050, SMY_RS17060, SMY_RS03565, SMY_RS09725